Sulfur metabolism in Desulfotomaculum reducens (strain MI-1)
Subsystem of Path2Models BMID000000140929, a genome-scale metabolic model of Desulfotomaculum reducens (strain MI-1). It holds 9 reactions and 12 genes.
The model assigns no subsystems; reactions are grouped by the KEGG pathway of their KEGG reaction, so a group may be only a fragment of its pathway. Arrows are two-way because the pipeline did not curate directions.

reaction | equation | compartment | EC | gene rule | PMID
MNXR30965_i: O3-acetyl-L-serine:hydrogen-sulfide 2-amino-2-carboxyethyltransferase | acetate + L-cysteine zwitterion <=> O-acetyl-L-serine zwitterion + hydrogen sulfide | intracellular | 2.5.1.47, 2.5.1.49, 2.5.1.65, 4.2.99.8 | Dred_1362 or Dred_2871 or MetaCyc_GHP6_2951_MONOMER | -
MNXR4808_i: acetyl-CoA:L-serine O-acetyltransferase | CoA + O-acetyl-L-serine zwitterion <=> acetyl-CoA(4-) + L-serine | intracellular | 2.3.1.30 | Dred_0192 or MetaCyc_GHP6_213_MONOMER | -
MNXR56720_i: hydrogen-sulfide:acceptor oxidoreductase | 3 H2O + hydrogen sulfide + an oxidized electron acceptor <=> 6 H(+) + AH2 + HSO(3)(-) | intracellular | 1.8.99.1 | MetaCyc_GHP6_3274_MONOMER | -
MNXR56713_i: Trithionate: (acceptor) oxidoreductase | (O(3)S.S.SO(3))(2-) + H2O + 2 H2O + an oxidized electron acceptor <=> AH2 + 3 HSO(3)(-) | intracellular | 1.8.99.3 | MetaCyc_GHP6_3274_MONOMER or MetaCyc_GHP6_3275_MONOMER or MetaCyc_GHP6_3276_MONOMER | -
MNXR60852_i: AMP,sulfite:acceptor oxidoreductase (adenosine-5'-phosphosulfate-forming) | H(+) + AMP + HSO(3)(-) + FAD <=> adenosine 5'-phosphosulfate + FADH2 | intracellular | 1.8.99.2 | Dred_0636 or Dred_0637 | -
MNXR4764_i: ATP:sulfate adenylyltransferase | H(+) + ATP + sulfate <=> diphosphate(3-) + adenosine 5'-phosphosulfate | intracellular | 2.7.7.4 | Dred_0635 or MetaCyc_GHP6_678_MONOMER | -
MNXR4859_i: ADP:sulfate adenylyltransferase | H(+) + sulfate + ADP <=> adenosine 5'-phosphosulfate + phosphate | intracellular | 2.7.7.5 | Dred_0635 | -
MNXR5457_i: Adenylylsulfate sulfohydrolase | H2O + adenosine 5'-phosphosulfate <=> 2 H(+) + AMP + sulfate | intracellular | 3.6.2.1 | Dred_0635 | -
MNXR513_i: ATP:adenylylsulfate 3'-phosphotransferase | H(+) + 3'-phosphoadenosine-5'-phosphosulfate + ADP <=> adenosine 5'-phosphosulfate + ATP | intracellular | 2.7.1.25 | MetaCyc_GHP6_678_MONOMER | -

Genes: Dred_0635, MetaCyc_GHP6_678_MONOMER, Dred_1362, Dred_2871, MetaCyc_GHP6_2951_MONOMER, Dred_0192, MetaCyc_GHP6_213_MONOMER, Dred_0636, Dred_0637, MetaCyc_GHP6_3274_MONOMER, MetaCyc_GHP6_3275_MONOMER, MetaCyc_GHP6_3276_MONOMER